A KEGG organism pathway
Organism: Aristaeella lactis (Prokaryotes > Bacteria > Clostridia > Aristaeella)
The steps and any description are KEGG's general ones. This genome's genes are matched to them by orthology.
Only part of this genome's gene assignments is listed here.

## Reaction sequence 1
1. alpha-D-Glucose => alpha-D-Glucose 6-phosphate. ATP + alpha-D-Glucose <=> ADP + alpha-D-Glucose 6-phosphate (R01786, EC 2.7.1.2). Catalysed by glucokinase: JYE50_04350, JYE50_11175.
2. alpha-D-Glucose 6-phosphate <=> D-Fructose 6-phosphate (R13199, EC 5.3.1.9). Catalysed by glucose-6-phosphate isomerase: JYE50_04725.
3. D-Fructose 6-phosphate => D-Fructose 1,6-bisphosphate. ATP + D-Fructose 6-phosphate <=> ADP + D-Fructose 1,6-bisphosphate (R00756, EC 2.7.1.11). Catalysed by 6-phosphofructokinase 1: JYE50_03160.
4. D-Fructose 1,6-bisphosphate <=> Glycerone phosphate + D-Glyceraldehyde 3-phosphate (R01068, EC 4.1.2.13). Catalysed by fructose-bisphosphate aldolase, class II: JYE50_00145, fba (JYE50_04890).
5. Glycerone phosphate <=> D-Glyceraldehyde 3-phosphate. D-Glyceraldehyde 3-phosphate <=> Glycerone phosphate (R01015, EC 5.3.1.1). Catalysed by triosephosphate isomerase (TIM): JYE50_05140.
6. D-Glyceraldehyde 3-phosphate <=> 3-Phospho-D-glyceroyl phosphate. D-Glyceraldehyde 3-phosphate + Orthophosphate + NAD+ <=> 3-Phospho-D-glyceroyl phosphate + NADH + H+ (R01061, EC 1.2.1.12). Catalysed by glyceraldehyde 3-phosphate dehydrogenase (phosphorylating): gap (JYE50_12125).
7. 3-Phospho-D-glyceroyl phosphate <=> 3-Phospho-D-glycerate. ATP + 3-Phospho-D-glycerate <=> ADP + 3-Phospho-D-glyceroyl phosphate (R01512, EC 2.7.2.3). Catalysed by phosphoglycerate kinase: JYE50_05145.
8. 3-Phospho-D-glycerate <=> 2-Phospho-D-glycerate. 2-Phospho-D-glycerate <=> 3-Phospho-D-glycerate (R01518, EC 5.4.2.11). Catalysed by 2,3-bisphosphoglycerate-dependent phosphoglycerate mutase: gpmA (JYE50_09275).
9. 2-Phospho-D-glycerate <=> Phosphoenolpyruvate. 2-Phospho-D-glycerate <=> Phosphoenolpyruvate + H2O (R00658, EC 4.2.1.11). Catalysed by enolase 1/2/3: eno (JYE50_09380).
10. Phosphoenolpyruvate => Pyruvate. ATP + Pyruvate <=> ADP + Phosphoenolpyruvate (R00200, EC 2.7.1.40). Catalysed by pyruvate kinase: pyk (JYE50_01285).

## Reaction sequence 2 (genes listed for only part of it)
1. CO2 + D-Ribulose 1,5-bisphosphate => 3-Phospho-D-glycerate. Reaction R00024.
2. 3-Phospho-D-glycerate <=> 3-Phospho-D-glyceroyl phosphate. Reaction R01512 (JYE50_05145), as in step 7 of reaction sequence 1.
3. 3-Phospho-D-glyceroyl phosphate <=> D-Glyceraldehyde 3-phosphate. Reaction R01061 (gap), as in step 6 of reaction sequence 1.
4. D-Glyceraldehyde 3-phosphate <=> Glycerone phosphate. Reaction R01015 (JYE50_05140), as in step 5 of reaction sequence 1.
5. D-Glyceraldehyde 3-phosphate + Glycerone phosphate <=> D-Fructose 1,6-bisphosphate. Reaction R01068 (JYE50_00145, fba), as in step 4 of reaction sequence 1.
6. D-Fructose 1,6-bisphosphate => D-Fructose 6-phosphate. Reaction R00762.
7. D-Fructose 6-phosphate + D-Glyceraldehyde 3-phosphate <=> D-Erythrose 4-phosphate + D-Xylulose 5-phosphate (R01067, EC 2.2.1.1). Catalysed by transketolase: JYE50_03525, JYE50_03530, JYE50_08620, JYE50_08625.
8. D-Erythrose 4-phosphate + Glycerone phosphate => Sedoheptulose 1,7-bisphosphate. Sedoheptulose 1,7-bisphosphate <=> Glycerone phosphate + D-Erythrose 4-phosphate (R01829, EC 4.1.2.13). Catalysed by fructose-bisphosphate aldolase, class II: JYE50_00145, fba.
9. From the product of step 7: D-Erythrose 4-phosphate + D-Fructose 6-phosphate <=> Sedoheptulose 7-phosphate + D-Glyceraldehyde 3-phosphate. Reaction R08575.
10. From the product of step 8: Sedoheptulose 1,7-bisphosphate => Sedoheptulose 7-phosphate. Reaction R01845.
11. Sedoheptulose 7-phosphate + D-Glyceraldehyde 3-phosphate <=> D-Ribose 5-phosphate + D-Xylulose 5-phosphate (R01641, EC 2.2.1.1). Catalysed by transketolase: JYE50_03525, JYE50_03530, JYE50_08620, JYE50_08625.
12. D-Ribose 5-phosphate <=> D-Ribulose 5-phosphate (R01056, EC 5.3.1.6). Catalysed by ribose 5-phosphate isomerase B: rpiB (JYE50_08645), rpiB (JYE50_08685).
13. From the product of step 11: D-Xylulose 5-phosphate <=> D-Ribulose 5-phosphate. D-Ribulose 5-phosphate <=> D-Xylulose 5-phosphate (R01529, EC 5.1.3.1). Catalysed by ribulose-phosphate 3-epimerase: rpe (JYE50_03380).
14. D-Ribulose 5-phosphate => D-Ribulose 1,5-bisphosphate. Reaction R01523.

## Reaction sequence 3 (genes listed for only part of it)
1. D-Gluconic acid => 2-Dehydro-3-deoxy-D-gluconate. Reaction R01538.
2. 2-Dehydro-3-deoxy-D-gluconate => 2-Dehydro-3-deoxy-6-phospho-D-gluconate. ATP + 2-Dehydro-3-deoxy-D-gluconate <=> ADP + 2-Dehydro-3-deoxy-6-phospho-D-gluconate (R01541, EC 2.7.1.45). Catalysed by 2-dehydro-3-deoxygluconokinase: JYE50_14150.
3. 2-Dehydro-3-deoxy-6-phospho-D-gluconate <=> D-Glyceraldehyde 3-phosphate + Pyruvate (R05605, EC 4.1.2.14). Catalysed by 2-dehydro-3-deoxyphosphogluconate aldolase / (4S)-4-hydroxy-2-oxoglutarate aldolase: JYE50_14145.
4. D-Glyceraldehyde 3-phosphate <=> 3-Phospho-D-glyceroyl phosphate. Reaction R01061 (gap), as in step 6 of reaction sequence 1.
5. 3-Phospho-D-glyceroyl phosphate <=> 3-Phospho-D-glycerate. Reaction R01512 (JYE50_05145), as in step 7 of reaction sequence 1.

## Reaction sequence 4 (genes listed for only part of it)
1. 3-Phospho-D-glycerate => 3-Phosphonooxypyruvate. Reaction R01513.
2. 3-Phosphonooxypyruvate => O-Phospho-L-serine. O-Phospho-L-serine + 2-Oxoglutarate <=> 3-Phosphonooxypyruvate + L-Glutamate (R04173, EC 2.6.1.52). Catalysed by phosphoserine aminotransferase: serC (JYE50_05875).
3. O-Phospho-L-serine => L-Serine. O-Phospho-L-serine + H2O <=> L-Serine + Orthophosphate (R00582, EC 3.1.3.3). Catalysed by phosphoserine / homoserine phosphotransferase: thrH (JYE50_13600).

## Further reactions
Acetyl-CoA => Malonyl-CoA. ATP + Acetyl-CoA + HCO3- <=> ADP + Orthophosphate + Malonyl-CoA (R00742, EC 6.4.1.2). Catalysed by acetyl-CoA carboxylase, biotin carboxylase subunit: JYE50_05765; acetyl-CoA carboxylase carboxyl transferase subunit beta: accD (JYE50_05760); acetyl-CoA carboxylase biotin carboxyl carrier protein: accB (JYE50_05775).
Fumarate <=> (S)-Malate. (S)-Malate <=> Fumarate + H2O (R01082, EC 4.2.1.2). Catalysed by fumarate hydratase, class II: fumC (JYE50_01620).
Acetyl-CoA <=> Pyruvate. 2 Reduced ferredoxin + Acetyl-CoA + CO2 + 2 H+ <=> 2 Oxidized ferredoxin + Pyruvate + CoA (R01196, EC 1.2.7.1, 1.2.7.11). Catalysed by 2-oxoglutarate/2-oxoacid ferredoxin oxidoreductase subunit alpha: JYE50_00430; 2-oxoglutarate/2-oxoacid ferredoxin oxidoreductase subunit beta: JYE50_00435; pyruvate-ferredoxin/flavodoxin oxidoreductase: nifJ (JYE50_10300).
Acetyl-CoA <=> Pyruvate. Pyruvate + CoA + Oxidized flavodoxin <=> Acetyl-CoA + CO2 + Reduced flavodoxin (R10866, EC 1.2.8.1). Catalysed by pyruvate-ferredoxin/flavodoxin oxidoreductase: nifJ.
Pyruvate => Phosphoenolpyruvate. ATP + Pyruvate + Orthophosphate <=> AMP + Phosphoenolpyruvate + Diphosphate (R00206, EC 2.7.9.1). Catalysed by pyruvate, orthophosphate dikinase: JYE50_03635.
Succinyl-CoA <=> 2-Oxoglutarate. 2 Reduced ferredoxin + Succinyl-CoA + CO2 + 2 H+ <=> 2 Oxidized ferredoxin + 2-Oxoglutarate + CoA (R01197, EC 1.2.7.11, 1.2.7.3). Catalysed by 2-oxoglutarate/2-oxoacid ferredoxin oxidoreductase subunit alpha: JYE50_00430; 2-oxoglutarate/2-oxoacid ferredoxin oxidoreductase subunit beta: JYE50_00435.
D-Glycerate => 2-Phospho-D-glycerate. D-Glycerate + ATP <=> 2-Phospho-D-glycerate + ADP (R08572, EC 2.7.1.165). Catalysed by glycerate 2-kinase: JYE50_08725.
Acetate => Acetyl-CoA. ATP + Acetate + CoA <=> AMP + Diphosphate + Acetyl-CoA (R00235, EC 6.2.1.1). Catalysed by acetyl-CoA synthetase: JYE50_05750, JYE50_11260.
Formate + Tetrahydrofolate => 10-Formyltetrahydrofolate. Tetrahydrofolate + Formate + ATP <=> ADP + Orthophosphate + 10-Formyltetrahydrofolate (R00943, EC 6.3.4.3). Catalysed by formate--tetrahydrofolate ligase: JYE50_11845.
10-Formyltetrahydrofolate => 5,10-Methenyltetrahydrofolate. 5,10-Methenyltetrahydrofolate + H2O <=> 10-Formyltetrahydrofolate + H+ (R01655, EC 3.5.4.9). Catalysed by methylenetetrahydrofolate dehydrogenase (NADP+) / methenyltetrahydrofolate cyclohydrolase: folD (JYE50_05510).
5,10-Methenyltetrahydrofolate => 5,10-Methylenetetrahydrofolate. 5,10-Methylenetetrahydrofolate + NADP+ <=> 5,10-Methenyltetrahydrofolate + NADPH (R01220, EC 1.5.1.5). Catalysed by methylenetetrahydrofolate dehydrogenase (NADP+) / methenyltetrahydrofolate cyclohydrolase: folD.
5,10-Methylenetetrahydrofolate => 5-Methyltetrahydrofolate. 5-Methyltetrahydrofolate + NAD+ <=> 5,10-Methylenetetrahydrofolate + NADH + H+ (R07168, EC 1.5.1.54). Catalysed by methylenetetrahydrofolate reductase (NADH): metF (JYE50_13795).
Oxaloacetate => Phosphoenolpyruvate. ATP + Oxaloacetate <=> ADP + Phosphoenolpyruvate + CO2 (R00341, EC 4.1.1.49). Catalysed by phosphoenolpyruvate carboxykinase (ATP): pckA (JYE50_05110).
O-Acetyl-L-serine + Hydrogen sulfide => L-Cysteine. O-Acetyl-L-serine + Hydrogen sulfide <=> L-Cysteine + Acetate (R00897, EC 2.5.1.47). Catalysed by cysteine synthase: cysK (JYE50_00585), cysK (JYE50_13770).
D-Ribose 5-phosphate <=> 5-Phospho-alpha-D-ribose 1-diphosphate. ATP + D-Ribose 5-phosphate <=> AMP + 5-Phospho-alpha-D-ribose 1-diphosphate (R01049, EC 2.7.6.1). Catalysed by ribose-phosphate pyrophosphokinase: JYE50_00340.
alpha-D-Glucose 6-phosphate <=> beta-D-Fructose 6-phosphate (R02740, EC 5.3.1.9). Catalysed by glucose-6-phosphate isomerase: JYE50_04725.

## Other genes on the map
JYE50_15260: hypothetical protein [K22969; EC 1.1.1.47]

Name of this pathway: Carbon metabolism - Aristaeella lactis
KEGG pathway alac01200
Class: Pathway map

## Modules complete in this genome
Cysteine biosynthesis, serine => cysteine (M00021)
Glycolysis, core module involving three-carbon compounds (M00002)
PRPP biosynthesis, ribose-5P => PRPP (M00005)
Glycolysis (Embden-Meyerhof pathway), glucose => pyruvate (M00001)
Pyruvate oxidation, pyruvate => acetyl-CoA (M00307)
